Pathway: DNA replication - Chlamydia psittaci CP3
KEGG pathway cpsc03030
Organism: Chlamydia psittaci CP3 (Prokaryotes > Bacteria > Chlamydiota > Chlamydia)
Projected from a reference pathway through KEGG orthologs, so not all of it need apply to this organism.
Class: Genetic Information Processing > Replication and repair

A complex network of interacting proteins and enzymes is required for DNA replication. Generally, DNA replication follows a multistep enzymatic pathway. At the DNA replication fork, a DNA helicase (DnaB or MCM complex) precedes the DNA synthetic machinery and unwinds the duplex parental DNA in cooperation with the SSB or RPA. On the leading strand, replication occurs continuously in a 5 to 3 direction, whereas on the lagging strand, DNA replication occurs discontinuously by synthesis and joining of short Okazaki fragments. In prokaryotes, the leading strand replication apparatus consists of a DNA polymerase (pol III core), a sliding clamp (beta), and a clamp loader (gamma delta complex). The DNA primase (DnaG) is needed to form RNA primers. Normally, during replication of the lagging-strand DNA template, an RNA primer is removed either by an RNase H or by the 5 to 3 exonuclease activity of DNA pol I, and the DNA ligase joins the Okazaki fragments. In eukaryotes, three DNA polymerases (alpha, delta, and epsilon) have been identified. DNA primase forms a permanent complex with DNA polymerase alpha. PCNA and RFC function as a clamp and a clamp loader. FEN 1 and RNase H1 remove the RNA from the Okazaki fragments and DNA ligase I joins the DNA.

Genes
* B711_0104: exonuclease, DNA polymerase III, epsilon subunit family domain protein [K02342; EC 2.7.7.7]
* B711_0444: exonuclease, DNA polymerase III, epsilon subunit family domain protein [K02342; EC 2.7.7.7]
* dnaE (B711_0091): DNA polymerase III, alpha subunit [K02337; EC 2.7.7.7]
* dnaX (B711_0388): DNA polymerase III, subunits gamma and tau [K02343; EC 2.7.7.7]
* dnaX_1 (B711_0587): DNA polymerase III subunit gamma/tau [K02343; EC 2.7.7.7]
* B711_0476: DNA polymerase III, delta subunit [K02340; EC 2.7.7.7]
* dnaN (B711_0518): DNA polymerase III, beta subunit [K02338; EC 2.7.7.7]
* dnaB (B711_0146): replicative DNA helicase [K02314; EC 5.6.2.3]
* B711_p0008: dnaB-like helicase N terminal domain protein [K02314; EC 5.6.2.3]
* dnaG (B711_0947): DNA primase [K02316; EC 2.7.7.101]
* ssb (B711_0472): single-strand binding family protein [K03111]
* B711_0756: ribonuclease HII family protein [K03470; EC 3.1.26.4]
* rnhC (B711_0348): ribonuclease HIII [K03471; EC 3.1.26.4]
* ligA (B711_0713): DNA ligase, NAD-dependent [K01972; EC 6.5.1.2]
